A KEGG organism pathway
Organism: Mycobacterium novum (Prokaryotes > Bacteria > Actinomycetota > Mycobacterium)
Derived from the reference map by orthology, which does not show that the pathway is active here.
Only part of this genome's gene assignments is listed here.

Reaction sequence 1
Step 1: Sulfate => Adenylyl sulfate. ATP + Sulfate <=> Diphosphate + Adenylyl sulfate (R00529, EC 2.7.7.4). Catalysed by bifunctional enzyme CysN/CysC: cysNC (MNVM_05780); sulfate adenylyltransferase subunit 2: cysD (MNVM_05790).
Step 2: Adenylyl sulfate => 3'-Phosphoadenylyl sulfate. ATP + Adenylyl sulfate <=> ADP + 3'-Phosphoadenylyl sulfate (R00509, EC 2.7.1.25). Catalysed by bifunctional enzyme CysN/CysC: cysNC.
Step 3: 3'-Phosphoadenylyl sulfate => Sulfite. Thioredoxin + 3'-Phosphoadenylyl sulfate <=> Thioredoxin disulfide + Sulfite + Adenosine 3',5'-bisphosphate (R02021, EC 1.8.4.8). Catalysed by phosphoadenosine phosphosulfate reductase: cysH (MNVM_03730).
Step 4: Sulfite => Hydrogen sulfide. Hydrogen sulfide + 6 Oxidized ferredoxin + 3 H2O <=> Sulfite + 6 Reduced ferredoxin + 6 H+ (R00859, EC 1.8.7.1). Catalysed by sulfite reductase (ferredoxin): MNVM_03720.

Further reactions
- Hydrogen sulfide => L-Cysteine. O-Acetyl-L-serine + Hydrogen sulfide <=> L-Cysteine + Acetate (R00897, EC 2.5.1.47). Catalysed by cysteine synthase: MNVM_02190, MNVM_22360.

Other genes on the map
- MNVM_15630: putative terminal quinol oxidase, subunit I [K05908; EC 1.8.5.2]

Name of this pathway: Sulfur cycle - Mycobacterium novum
KEGG pathway mnm01320
Class: Pathway map

Sulfur is one of the six most common chemical elements CHNOPS that constitute living organisms. This map shows a biogeochemical cycle of sulfur compounds and how different microorganisms are responsible for chemical transformations under different environments including atmospheric, hydrospheric and lithospheric environments. Details of chemical reactions and responsible enzymes are shown in map00920 for Sulfur metabolism. Here chemical transformations are represented by KEGG modules, including sulfur reduction from elemental sulfur to hydrogen sulfide by sulfur-reducing bacteria and archaea, sulfide oxidation from hydrogen sulfide to elemental sulfur by sulfur-oxidizing phototrophs, sulfur oxidataion from thiosulfate to sulfate by sulfur-oxidizing chemotrophs, dissimilatory sulfate reduction by sulfate-reducing bacteria and archaea, and assimilatory sulfate reduction by both prokaryotes and eukaryotes excluding animals.

Modules complete in this genome
- Cysteine biosynthesis, serine => cysteine (M00021)
- Assimilatory sulfate reduction, sulfate => H2S (M00176)
